One subsystem of Path2Models BMID000000141816, a genome-scale metabolic model of Streptococcus suis (strain P1/7): 9 reactions and 4 genes.
The model assigns no subsystems; reactions are grouped by the KEGG pathway of their KEGG reaction, so a group may be only a fragment of its pathway. Arrows are two-way because the pipeline did not curate directions.

reaction | equation | compartment | EC | gene rule | PMID
Benzoyl phosphate phosphohydrolase | H2O + Benzoyl phosphate <=> 2 H(+) + benzoate + phosphate | intracellular | 3.6.1.7 | SSU1524 | -
Acylamide aminohydrolase | H2O + benzamide <=> NH4(+) + benzoate | intracellular | 3.5.1.13, 3.5.1.4, 3.5.5.1 | SSU0283 | -
R07833 | CoA + 3-hydroxy-5- oxohexanoyl-CoA <=> acetyl-CoA(4-) + (S)-3-hydroxybutanoyl-CoA(4-) | intracellular | 2.3.1.- | SSU0581 | -
(S)-3-Hydroxybutanoyl-CoA hydro-lyase | H2O + crotonoyl-CoA(4-) <=> (S)-3-hydroxybutanoyl-CoA(4-) | intracellular | 4.2.1.-, 4.2.1.116, 4.2.1.17, 4.2.1.55 | MetaCyc_GJDS_1659_MONOMER | -
3-hydroxy-5-oxohexanoyl-CoA:acetate CoA-transferase | acetate + 3-hydroxy-5- oxohexanoyl-CoA <=> acetyl-CoA(4-) + 3-hydroxy-5-oxohexanoate | intracellular | 2.8.3.-, 2.8.3.8 | - | -
R07831 | H2O + Dihydrophloroglucinol <=> H(+) + 3-hydroxy-5-oxohexanoate | intracellular | 3.7.1.- | - | -
Gallate carboxy-lyase | H(+) + gallate <=> CO(2) + pyrogallol | intracellular | 4.1.1.59 | - | -
1,2,3,5-Tetrahydroxybenzene:1,2,3-trihydroxybenzene hydroxytransferase | pyrogallol + 1,2,3,5-tetrahydroxybenzene <=> phloroglucinol + 1,2,3,5-tetrahydroxybenzene | intracellular | 1.97.1.2 | - | -
dihydrophloroglucinol:NADP+ oxidoreductase | H(+) + phloroglucinol + NADPH <=> Dihydrophloroglucinol + NADP(+) | intracellular | 1.3.1.57 | - | -

Subsystem: Aminobenzoate degradation